palmitoleate biosynthesis I (from (5Z)-dodec-5-enoate) in Roseicyclus elongatus
Subsystem of Roseibacterium-elongatum (paromita98/RECONSTRUCTION-OF-GENOME-SCALE-METABOLIC-MODEL), a genome-scale metabolic model of Roseicyclus elongatus. It holds 63 reactions and 11 genes.

- H+ + NADH + (2E)-Dodecenoyl-[acp] => NAD + Dodecanoyl-ACP in the cytosol. Dodecanoyl-[acyl-carrier protein]:malonyl-CoA C-acyltransferase(decarboxylating, oxoacyl- and enoyl-reducing) (EC 1.3.1.9), encoded by NZ_CP004372_1_2339154_2339912 or NZ_CP004372_1_2574531_2573767 or NZ_CP004372_1_564918_566282 or NZ_CP004372_1_686405_685023.
- H+ + Dodecanoyl-ACP + Malonyl-acyl-carrierprotein- => CO2 + 3-oxotetradecanoyl-acp + ACP in the cytosol. dodecanoyl-[acyl-carrier-protein]:malonyl-[acyl-carrier-protein] C-acyltransferase (decarboxylating) (EC 2.3.1.179, 2.3.1.41), encoded by NZ_CP004372_1_2315392_2316636 or NZ_CP004372_1_2337921_2339135 or NZ_CP004372_1_2444544_2443573 or NZ_CP004372_1_2865011_2863818 or NZ_CP004372_1_564918_566282 or NZ_CP004372_1_686405_685023.
- NADP + HMA <=> H+ + NADPH + 3-oxotetradecanoyl-acp in the cytosol. (3R)-3-Hydroxytetradecanoyl-[acyl-carrier-protein]:NADP+ oxidoreductase (EC 1.1.1.100), encoded by NZ_CP004372_1_2314027_2314761 or NZ_CP004372_1_564918_566282 or NZ_CP004372_1_686405_685023.
- H2O + Dodecanoyl-ACP => H+ + ACP + ddca in the cytosol. Dodecanoyl-[acyl-carrier-protein] hydrolase (EC 3.1.2.21), encoded by NZ_CP004372_1_597142_594761 or NZ_CP004372_1_613768_611693.
- (R)-3-Hydroxybutanoyl-[acyl-carrier protein] => H2O + But-2-enoyl-[acyl-carrier protein] in the cytosol. (3R)-3-Hydroxybutanoyl-[acyl-carrier-protein] hydro-lyase (EC 4.2.1.59, 4.2.1.58, 4.2.1.60, 4.2.1.61), no gene assigned.
- H+ + NADH + But-2-enoyl-[acyl-carrier protein] => NAD + Butyryl-ACP in the cytosol. Butyryl-[acyl-carrier protein]:malonyl-CoA C-acyltransferase(decarboxylating, oxoacyl- and enoyl-reducing) (EC 1.3.1.9), encoded by NZ_CP004372_1_2339154_2339912 or NZ_CP004372_1_2574531_2573767 or NZ_CP004372_1_564918_566282 or NZ_CP004372_1_686405_685023.
- H+ + Butyryl-ACP + Malonyl-acyl-carrierprotein- => CO2 + 3-Oxohexanoyl-[acp] + ACP in the cytosol. butyryl-[acyl-carrier protein]:malonyl-[acyl-carrier-protein] C-acyltransferase (decarboxylating) (EC 2.3.1.179, 2.3.1.41), encoded by NZ_CP004372_1_2315392_2316636 or NZ_CP004372_1_2337921_2339135 or NZ_CP004372_1_2444544_2443573 or NZ_CP004372_1_2865011_2863818 or NZ_CP004372_1_564918_566282 or NZ_CP004372_1_686405_685023.
- NADP + D-3-Hydroxyhexanoyl-[acp] <=> H+ + NADPH + 3-Oxohexanoyl-[acp] in the cytosol. (3R)-3-Hydroxyhexanoyl-[acyl-carrier-protein]:NADP+ oxidoreductase (EC 1.1.1.100), encoded by NZ_CP004372_1_2314027_2314761 or NZ_CP004372_1_564918_566282 or NZ_CP004372_1_686405_685023.
- (R)-3-Hydroxyacyl-[acyl-carrier protein] <=> H2O + But-2-enoyl-[acyl-carrier protein] in the cytosol. 3-hydroxyacyl-[acyl-carrier-protein] dehydratase (n-C4:0) (EC 4.2.1.59, 4.2.1.58, 4.2.1.60, 4.2.1.61), no gene assigned.
- D-3-Hydroxyhexanoyl-[acp] <=> H2O + (2E)-Hexenoyl-[acp] in the cytosol. (3R)-3-Hydroxybutanoyl-[acyl-carrier-protein] hydro-lyase (EC 2.3.1.86), encoded by NZ_CP004372_1_564918_566282 or NZ_CP004372_1_686405_685023.
- H+ + NADH + (2E)-Hexenoyl-[acp] => NAD + Hexanoyl-ACP in the cytosol. Hexanoyl-[acyl-carrier protein]:malonyl-CoA C-acyltransferase(decarboxylating, oxoacyl- and enoyl-reducing) (EC 1.3.1.9), encoded by NZ_CP004372_1_2339154_2339912 or NZ_CP004372_1_2574531_2573767 or NZ_CP004372_1_564918_566282 or NZ_CP004372_1_686405_685023.
- H+ + Hexanoyl-ACP + Malonyl-acyl-carrierprotein- => CO2 + 3-oxooctanoyl-acp + ACP in the cytosol. hexanoyl-[acyl-carrier protein]:malonyl-[acyl-carrier-protein] C-acyltransferase (decarboxylating) (EC 2.3.1.179, 2.3.1.41), encoded by NZ_CP004372_1_2315392_2316636 or NZ_CP004372_1_2337921_2339135 or NZ_CP004372_1_2444544_2443573 or NZ_CP004372_1_2865011_2863818 or NZ_CP004372_1_564918_566282 or NZ_CP004372_1_686405_685023.
- NADP + (R)-3-Hydroxyoctanoyl-[acyl-carrier protein] <=> H+ + NADPH + 3-oxooctanoyl-acp in the cytosol. (3R)-3-Hydroxyoctanoyl-[acyl-carrier-protein]:NADP+ oxidoreductase (EC 1.1.1.100), encoded by NZ_CP004372_1_2314027_2314761 or NZ_CP004372_1_564918_566282 or NZ_CP004372_1_686405_685023.
- R-3-hydroxypalmitoyl-acyl-carrierprotein- <=> H2O + (2E)-Hexadecenoyl-[acp] in the cytosol. (3R)-3-Hydroxypalmitoyl-[acyl-carrier-protein] hydro-lyase (EC 2.3.1.86), encoded by NZ_CP004372_1_564918_566282 or NZ_CP004372_1_686405_685023.
- H+ + NADH + (2E)-Hexadecenoyl-[acp] => NAD + hexadecanoyl-acp in the cytosol. Hexadecanoyl-[acyl-carrier protein]:malonyl-CoA C-acyltransferase(decarboxylating, oxoacyl- and enoyl-reducing) (EC 1.3.1.9), encoded by NZ_CP004372_1_2339154_2339912 or NZ_CP004372_1_2574531_2573767 or NZ_CP004372_1_564918_566282 or NZ_CP004372_1_686405_685023.
- H+ + NADH + (2E)-Hexadecenoyl-[acp] => NAD + Palmitoyl-ACP in the cytosol. trans hexadecenoyl-[acp] reductase (EC 1.3.1.9), encoded by NZ_CP004372_1_2339154_2339912 or NZ_CP004372_1_2574531_2573767.
- H+ + Malonyl-acyl-carrierprotein- + Palmitoyl-ACP => CO2 + ACP + 3-Oxooctadecanoyl-[acyl-carrier protein] in the cytosol. 3-oxoacyl-[acyl-carrier-protein] synthase (n-C18:0) (EC 2.3.1.179, 2.3.1.41), encoded by NZ_CP004372_1_2315392_2316636 or NZ_CP004372_1_2337921_2339135 or NZ_CP004372_1_2865011_2863818.
- H+ + NADPH + 3-Oxooctadecanoyl-[acyl-carrier protein] <=> NADP + R-3-Hydroxyoctadecanoyl-acyl-carrierprotein- in the cytosol. 3-oxoacyl-[acyl-carrier-protein] reductase (n-C18:0) (EC 1.1.1.100), encoded by NZ_CP004372_1_2314027_2314761.
- R-3-Hydroxyoctadecanoyl-acyl-carrierprotein- => H2O + trans-octadec-2-enoyl-[acyl-carrier protein] in the cytosol. 3-hydroxyacyl-[acyl-carrier-protein] dehydratase (n-C18:0) (EC 4.2.1.59, 4.2.1.58, 4.2.1.60, 4.2.1.61), no gene assigned.
- (R)-3-Hydroxyoctanoyl-[acyl-carrier protein] => H2O + (2E)-Octenoyl-[acp] in the cytosol. (3R)-3-Hydroxybutanoyl-[acyl-carrier-protein] hydro-lyase (EC 2.3.1.86), encoded by NZ_CP004372_1_564918_566282 or NZ_CP004372_1_686405_685023.
- H+ + NADH + (2E)-Octenoyl-[acp] => NAD + Octanoyl-ACP in the cytosol. Octanoyl-[acyl-carrier protein]:malonyl-CoA C-acyltransferase(decarboxylating, oxoacyl- and enoyl-reducing) (EC 1.3.1.9), encoded by NZ_CP004372_1_2339154_2339912 or NZ_CP004372_1_2574531_2573767 or NZ_CP004372_1_564918_566282 or NZ_CP004372_1_686405_685023.
- H+ + Octanoyl-ACP + Malonyl-acyl-carrierprotein- => CO2 + 3-oxodecanoyl-acp + ACP in the cytosol. Octanoyl-[acyl-carrier protein]:malonyl-[acyl-carrier-protein] C-acyltransferase (decarboxylating) (EC 2.3.1.179, 2.3.1.41), encoded by NZ_CP004372_1_2315392_2316636 or NZ_CP004372_1_2337921_2339135 or NZ_CP004372_1_2444544_2443573 or NZ_CP004372_1_2865011_2863818 or NZ_CP004372_1_564918_566282 or NZ_CP004372_1_686405_685023.
- H+ + NADPH + 3-oxodecanoyl-acp => NADP + (R)-3-Hydroxydecanoyl-[acyl-carrier protein] in the cytosol. (3R)-3-Hydroxydecanoyl-[acyl-carrier-protein]:NADP+ oxidoreductase (EC 1.1.1.100), encoded by NZ_CP004372_1_2314027_2314761 or NZ_CP004372_1_564918_566282 or NZ_CP004372_1_686405_685023.
- (R)-3-Hydroxydecanoyl-[acyl-carrier protein] <=> H2O + (2E)-Decenoyl-[acp] in the cytosol. (3R)-3-Hydroxybutanoyl-[acyl-carrier-protein] hydro-lyase (EC 2.3.1.86), encoded by NZ_CP004372_1_564918_566282 or NZ_CP004372_1_686405_685023.
- H+ + NADH + (2E)-Decenoyl-[acp] => NAD + Decanoyl-ACP in the cytosol. Decanoyl-[acyl-carrier protein]:malonyl-CoA C-acyltransferase(decarboxylating, oxoacyl- and enoyl-reducing) (EC 1.3.1.9), encoded by NZ_CP004372_1_2339154_2339912 or NZ_CP004372_1_2574531_2573767 or NZ_CP004372_1_564918_566282 or NZ_CP004372_1_686405_685023.
- H+ + Decanoyl-ACP + Malonyl-acyl-carrierprotein- => CO2 + 3-oxododecanoyl-acp + ACP in the cytosol. Decanoyl-[acyl-carrier protein]:malonyl-[acyl-carrier-protein] C-acyltransferase (decarboxylating) (EC 2.3.1.179, 2.3.1.41), encoded by NZ_CP004372_1_2315392_2316636 or NZ_CP004372_1_2337921_2339135 or NZ_CP004372_1_2444544_2443573 or NZ_CP004372_1_2865011_2863818 or NZ_CP004372_1_564918_566282 or NZ_CP004372_1_686405_685023.
- NADP + D-3-Hydroxydodecanoyl-[acp] <=> H+ + NADPH + 3-oxododecanoyl-acp in the cytosol. (3R)-3-Hydroxydodecanoyl-[acyl-carrier-protein]:NADP+ oxidoreductase (EC 1.1.1.100), encoded by NZ_CP004372_1_2314027_2314761 or NZ_CP004372_1_564918_566282 or NZ_CP004372_1_686405_685023.
- H2O + Decanoyl-ACP => H+ + ACP + Decanoate in the cytosol. fatty-acyl-ACP hydrolase (EC 3.1.2.14), no gene assigned.
- H2O + Octanoyl-ACP => H+ + ACP + octanoate in the cytosol. fatty-acyl-ACP hydrolase (EC 3.1.2.14), no gene assigned.
- HMA <=> H2O + (2E)-Tetradecenoyl-[acp] in the cytosol. (3R)-3-Hydroxypalmitoyl-[acyl-carrier-protein] hydro-lyase (EC 2.3.1.86), encoded by NZ_CP004372_1_564918_566282 or NZ_CP004372_1_686405_685023.
- H+ + NADH + (2E)-Tetradecenoyl-[acp] => NAD + Myristoyl-ACP in the cytosol. Tetradecanoyl-[acyl-carrier protein]:malonyl-CoA C-acyltransferase(decarboxylating, oxoacyl- and enoyl-reducing) (EC 1.3.1.9), encoded by NZ_CP004372_1_2339154_2339912 or NZ_CP004372_1_2574531_2573767 or NZ_CP004372_1_564918_566282 or NZ_CP004372_1_686405_685023.
- H+ + Myristoyl-ACP + Malonyl-acyl-carrierprotein- => CO2 + 3-oxohexadecanoyl-acp + ACP in the cytosol. Tetradecanoyl-[acyl-carrier protein]:malonyl-[acyl-carrier-protein] C-acyltransferase (decarboxylating) (EC 2.3.1.179, 2.3.1.41), encoded by NZ_CP004372_1_2315392_2316636 or NZ_CP004372_1_2337921_2339135 or NZ_CP004372_1_2444544_2443573 or NZ_CP004372_1_2865011_2863818 or NZ_CP004372_1_564918_566282 or NZ_CP004372_1_686405_685023.
- NADP + R-3-hydroxypalmitoyl-acyl-carrierprotein- <=> H+ + NADPH + 3-oxohexadecanoyl-acp in the cytosol. (3R)-3-Hydroxypalmitoyl-[acyl-carrier-protein]:NADP+ oxidoreductase (EC 1.1.1.100), encoded by NZ_CP004372_1_2314027_2314761 or NZ_CP004372_1_564918_566282 or NZ_CP004372_1_686405_685023.
- H2O + Myristoyl-ACP => H+ + ACP + Myristic acid in the cytosol. fatty-acyl-ACP hydrolase (EC 3.1.2.14), no gene assigned.
- NADP + (R)-3-Hydroxybutanoyl-[acyl-carrier protein] <=> H+ + NADPH + Acetoacetyl-ACP in the cytosol. (3R)-3-Hydroxybutanoyl-[acyl-carrier protein]:NADP+ oxidoreductase (EC 1.1.1.100), encoded by NZ_CP004372_1_2314027_2314761 or NZ_CP004372_1_564918_566282 or NZ_CP004372_1_686405_685023.
- H+ + NADH + trans-2,3-Dehydroacyl-[acyl-carrier protein] => NAD + Acyl-[acyl-carrier protein] in the cytosol. acyl-[acyl-carrier-protein]:NAD+ oxidoreductase (EC 1.3.1.9), encoded by NZ_CP004372_1_2339154_2339912 or NZ_CP004372_1_2574531_2573767.
- R-3-hydroxypalmitoyl-acyl-carrierprotein- <=> H2O + 2-Hexadecenoyl-[acyl-carrier protein] in the cytosol. (3R)-3-Hydroxypalmitoyl-[acyl-carrier protein] hydro-lyase (EC 4.2.1.59, 4.2.1.58, 4.2.1.60, 4.2.1.61), no gene assigned.
- H+ + NADH + (2E)-Octadecenoyl-[acp] => NAD + Stearoyl-[acyl-carrier protein] in the cytosol. rxn07579 (EC 1.3.1.9), encoded by NZ_CP004372_1_2339154_2339912 or NZ_CP004372_1_2574531_2573767.
- H2O + Stearoyl-[acyl-carrier protein] => H+ + ACP + ocdca in the cytosol. RXN-9548 (EC 3.1.2.14), no gene assigned.
- H+ + Malonyl-acyl-carrierprotein- + cis-dec-3-enoyl-[acyl-carrier protein] => CO2 + ACP + 3-oxo-cis-dodec-5-enoyl-[acyl-carrier protein] in the cytosol. 3-oxoacyl-[acyl-carrier-protein] synthase (n-C12:1) (EC 2.3.1.179, 2.3.1.41), encoded by NZ_CP004372_1_2315392_2316636 or NZ_CP004372_1_2337921_2339135 or NZ_CP004372_1_2865011_2863818.
- H+ + NADPH + 3-oxo-cis-dodec-5-enoyl-[acyl-carrier protein] <=> NADP + (R)-3-hydroxy-cis-dodec-5-enoyl-[acyl-carrier protein] in the cytosol. 3-oxoacyl-[acyl-carrier-protein] reductase (n-C12:1) (EC 1.1.1.100), encoded by NZ_CP004372_1_2314027_2314761.
- (R)-3-hydroxy-cis-dodec-5-enoyl-[acyl-carrier protein] => H2O + trans-3-cis-5-dodecenoyl-[acyl-carrier protein] in the cytosol. 3-hydroxyacyl-[acyl-carrier-protein] dehydratase (n-C12:1) (EC 4.2.1.59, 4.2.1.58, 4.2.1.60, 4.2.1.61), no gene assigned.
- H+ + NADH + trans-3-cis-5-dodecenoyl-[acyl-carrier protein] <=> NAD + cis-dodec-5-enoyl-[acyl-carrier protein] in the cytosol. enoyl-[acyl-carrier-protein] reductase (NADH) (n-C12:1) (EC 1.3.1.9), encoded by NZ_CP004372_1_2339154_2339912 or NZ_CP004372_1_2574531_2573767.
- H+ + Malonyl-acyl-carrierprotein- + cis-dodec-5-enoyl-[acyl-carrier protein] => CO2 + ACP + 3-oxo-cis-myristol-7-eoyl-[acyl-carrier protein] in the cytosol. 3-oxoacyl-[acyl-carrier-protein] synthase (n-C14:1) (EC 2.3.1.179, 2.3.1.41), encoded by NZ_CP004372_1_2315392_2316636 or NZ_CP004372_1_2337921_2339135 or NZ_CP004372_1_2865011_2863818.
- H+ + NADPH + 3-oxo-cis-myristol-7-eoyl-[acyl-carrier protein] <=> NADP + (R)-3-hydroxy-cis-myristol-7-eoyl-[acyl-carrier protein] in the cytosol. 3-oxoacyl-[acyl-carrier-protein] reductase (n-C14:1) (EC 1.1.1.100), encoded by NZ_CP004372_1_2314027_2314761.
- (R)-3-hydroxy-cis-myristol-7-eoyl-[acyl-carrier protein] => H2O + trans-3-cis-7-myristoleoyl-[acyl-carrier protein] in the cytosol. 3-hydroxyacyl-[acyl-carrier-protein] dehydratase (n-C14:1) (EC 4.2.1.59, 4.2.1.58, 4.2.1.60, 4.2.1.61), no gene assigned.
- H+ + NADH + trans-3-cis-7-myristoleoyl-[acyl-carrier protein] <=> NAD + Tetradecenoyl-ACP in the cytosol. enoyl-[acyl-carrier-protein] reductase (NADH) (n-C14:1) (EC 1.3.1.9), encoded by NZ_CP004372_1_2339154_2339912 or NZ_CP004372_1_2574531_2573767.
- H+ + Malonyl-acyl-carrierprotein- + Tetradecenoyl-ACP => CO2 + ACP + 3-oxo-cis-palm-9-eoyl-[acyl-carrier protein] in the cytosol. 3-oxoacyl-[acyl-carrier-protein] synthase (n-C16:1) (EC 2.3.1.179, 2.3.1.41), encoded by NZ_CP004372_1_2315392_2316636 or NZ_CP004372_1_2337921_2339135 or NZ_CP004372_1_2865011_2863818.
- H+ + NADPH + 3-oxo-cis-palm-9-eoyl-[acyl-carrier protein] <=> NADP + (R)-3-hydroxy-cis-palm-9-eoyl-[acyl-carrier protein] in the cytosol. 3-oxoacyl-[acyl-carrier-protein] reductase (n-C16:1) (EC 1.1.1.100), encoded by NZ_CP004372_1_2314027_2314761.
- (R)-3-hydroxy-cis-palm-9-eoyl-[acyl-carrier protein] => H2O + trans-3-cis-9-palmitoleoyl-[acyl-carrier protein] in the cytosol. 3-hydroxyacyl-[acyl-carrier-protein] dehydratase (n-C16:1) (EC 4.2.1.59, 4.2.1.58, 4.2.1.60, 4.2.1.61), no gene assigned.
- H+ + NADH + trans-3-cis-9-palmitoleoyl-[acyl-carrier protein] <=> NAD + Hexadecenoyl-ACP in the cytosol. enoyl-[acyl-carrier-protein] reductase (NADH) (n-C16:1) (EC 1.3.1.9), encoded by NZ_CP004372_1_2339154_2339912 or NZ_CP004372_1_2574531_2573767.
- H+ + Malonyl-acyl-carrierprotein- + Hexadecenoyl-ACP => CO2 + ACP + 3-oxo-cis-vacc-11-enoyl-[acyl-carrier protein] in the cytosol. 3-oxoacyl-[acyl-carrier-protein] synthase (n-C18:1) (EC 2.3.1.179, 2.3.1.41), encoded by NZ_CP004372_1_2315392_2316636 or NZ_CP004372_1_2337921_2339135 or NZ_CP004372_1_2865011_2863818.
- H+ + NADPH + 3-oxo-cis-vacc-11-enoyl-[acyl-carrier protein] <=> NADP + (R)-3-hydroxy-cis-vacc-11-enoyl-[acyl-carrier protein] in the cytosol. 3-oxoacyl-[acyl-carrier-protein] reductase (n-C18:1) (EC 1.1.1.100), encoded by NZ_CP004372_1_2314027_2314761.
- (R)-3-hydroxy-cis-vacc-11-enoyl-[acyl-carrier protein] => H2O + trans-3-cis-11-vacceoyl-[acyl-carrier protein] in the cytosol. 3-hydroxyacyl-[acyl-carrier-protein] dehydratase (n-C18:1) (EC 4.2.1.59, 4.2.1.58, 4.2.1.60, 4.2.1.61), no gene assigned.
- H+ + NADH + trans-3-cis-11-vacceoyl-[acyl-carrier protein] <=> NAD + Octadecenoyl-ACP in the cytosol. enoyl-[acyl-carrier-protein] reductase (NADH) (n-C18:1) (EC 1.3.1.9), encoded by NZ_CP004372_1_2339154_2339912 or NZ_CP004372_1_2574531_2573767.
- H2O + Octadecanoyl-ACP => H+ + ACP + ocdca in the cytosol. fatty-acyl-ACP hydrolase (EC 3.1.2.14), no gene assigned.
- 12 H+ + 8 NADPH + 4 Malonyl-acyl-carrierprotein- + Iso-C6:0 ACP => 4 H2O + 4 CO2 + 8 NADP + 4 ACP + Iso-C14:0 ACP in the cytosol. b-ketoacyl synthetase (Iso-C14:0) (EC 2.3.1.179, 2.3.1.41), encoded by NZ_CP004372_1_2315392_2316636 or NZ_CP004372_1_2337921_2339135 or NZ_CP004372_1_2865011_2863818.
- 12 H+ + 8 NADPH + 4 Malonyl-acyl-carrierprotein- + Iso-C7:0 ACP => 4 H2O + 4 CO2 + 8 NADP + 4 ACP + iso-C15:0 ACP in the cytosol. b-ketoacyl synthetase (Iso-C15:0) (EC 2.3.1.179, 2.3.1.41), encoded by NZ_CP004372_1_2315392_2316636 or NZ_CP004372_1_2337921_2339135 or NZ_CP004372_1_2865011_2863818.
- 15 H+ + 10 NADPH + 5 Malonyl-acyl-carrierprotein- + Fatty Acid (n-C5:0 ACP) => 5 H2O + 5 CO2 + 10 NADP + 5 ACP + pentadecanoyl-ACP (n-C15:0ACP) in the cytosol. b-ketoacyl synthetase (C15:0) (EC 2.3.1.179, 2.3.1.41), encoded by NZ_CP004372_1_2315392_2316636 or NZ_CP004372_1_2337921_2339135 or NZ_CP004372_1_2865011_2863818.
- 15 H+ + 10 NADPH + 5 Malonyl-acyl-carrierprotein- + Iso-C6:0 ACP => 5 H2O + 5 CO2 + 10 NADP + 5 ACP + Iso-C16:0 ACP in the cytosol. b-ketoacyl synthetase (Iso-C16:0) (EC 2.3.1.179, 2.3.1.41), encoded by NZ_CP004372_1_2315392_2316636 or NZ_CP004372_1_2337921_2339135 or NZ_CP004372_1_2865011_2863818.
- 18 H+ + 12 NADPH + 6 Malonyl-acyl-carrierprotein- + Fatty Acid (n-C5:0 ACP) => 6 H2O + 6 CO2 + 12 NADP + 6 ACP + heptadecanoyl-ACP (n-C17:0ACP) in the cytosol. b-ketoacyl synthetase (C17:0) (EC 2.3.1.179, 2.3.1.41), encoded by NZ_CP004372_1_2315392_2316636 or NZ_CP004372_1_2337921_2339135 or NZ_CP004372_1_2865011_2863818.
- H+ + Malonyl-acyl-carrierprotein- => CO2 + Acetyl-ACP in the cytosol. MALONYL-ACPDECARBOX-RXN (EC 2.3.1.179, 2.3.1.41), encoded by NZ_CP004372_1_2315392_2316636 or NZ_CP004372_1_2337921_2339135 or NZ_CP004372_1_2865011_2863818.
- H+ + Malonyl-acyl-carrierprotein- + Acetyl-ACP => CO2 + Acetoacetyl-ACP + ACP in the cytosol. Acyl-[acyl-carrier-protein]:malonyl-[acyl-carrier-protein] C-acyltransferase (decarboxylating) (EC 2.3.1.179, 2.3.1.41), encoded by NZ_CP004372_1_2315392_2316636 or NZ_CP004372_1_2337921_2339135 or NZ_CP004372_1_2444544_2443573 or NZ_CP004372_1_2865011_2863818 or NZ_CP004372_1_564918_566282 or NZ_CP004372_1_686405_685023.